38347.3 (emmamglass/PATHGENN): fatty acid beta-oxidation II (peroxisome)
Organism: Leptospira interrogans serovar Hardjo-prajitno
3 reactions and 12 genes.
The model file names no subsystems; reactions are grouped by the subsystem or pathway that their identifiers have in BiGG, VMH, KEGG or MetaCyc, so a group may be only a fragment of its pathway.
Gene identifiers with a prefix, such as sfla:SPHFLASMR4Y_01522, appear to be sequence matches in KEGG and can belong to other species.

1. Acyl-Coa Oxidase (rxn35692_c), EC 1.3.3.6
   Myristoyl-CoA + O2 → (2E)-Tetradecenoyl-CoA + H2O2  (cytosol)
   Genes: sfla:SPHFLASMR4Y_01522 or lic:LIC_11350 or lil:LA_1930 or lkm:EFP84_15395 or lic:LIC_13281 or lic:LIC_12551 or lil:LA_3363 or lkm:EFP84_03675 or lil:LA_3627 or laj:A0128_11770 or bsed:DN745_03645

2. Acyl-Coa Oxidase (rxn35691_c), EC 1.3.3.6
   Palmitoyl-CoA + O2 → (2E)-Hexadecenoyl-CoA + H2O2  (cytosol)
   Genes: sfla:SPHFLASMR4Y_01522 or lic:LIC_11350 or lil:LA_1930 or lkm:EFP84_15395 or lic:LIC_13281 or lic:LIC_12551 or lil:LA_3363 or lkm:EFP84_03675 or lil:LA_3627 or laj:A0128_11770 or bsed:DN745_03645

3. Acyl-Coa Oxidase (rxn35693_c), EC 1.3.3.6
   Hexanoyl-CoA + O2 → (2E)-Hexenoyl-CoA + H2O2  (cytosol)
   Genes: sfla:SPHFLASMR4Y_01522 or lic:LIC_11350 or lil:LA_1930 or lkm:EFP84_15395 or lic:LIC_13281 or lic:LIC_12551 or lil:LA_3363 or lkm:EFP84_03675 or fnu:FN1424 or lil:LA_3627 or laj:A0128_11770 or bsed:DN745_03645